Sulfur metabolism in Homo sapiens
Subsystem of blankName (saracardoso/Metabolic_Models), a genome-scale metabolic model of Homo sapiens. It holds 8 reactions and 7 genes.

reaction | equation | compartment | EC | gene rule | PMID
MAR03861 | 3-sulfinoalanine + AKG + H+ -> 3-sulfinylpyruvic acid + glutamate | cytosol | 2.6.1.1 | GOT1 | -
MAR03851 | 3-sulfinylpyruvic acid + H2O -> H+ + pyruvate + sulfite | cytosol | - | - | -
MAR03866 | 3-sulfinylpyruvic acid + H2O -> H+ + pyruvate + sulfite | mitochondria | - | - | - Closed in the default model.
MAR03915 | SAM + THF -> 5-methyl-THF + SAH | cytosol | 2.1.1.8 | HNMT | - Closed in the default model.
MAR04084 | H2O + PAP -> AMP + Pi | cytosol | 3.1.3.7 | BPNT2 or BPNT1 | 10224133
MAR04187 | H2O + PAPS -> adenylyl sulfate + Pi | cytosol | 3.1.3.7 | BPNT2 or BPNT1 | 10224133 Closed in the default model.
MAR04701 | dimethylglycine + H+ + SAH -> SAM + sarcosine | cytosol | 1.5.8.4 | SARDH or DMGDH | -
MAR04840 | H2O + H2S2O3 -> 2 H+ + H2S + sulfate | cytosol | 1.1.1.50 | AKR1C4 | - Closed in the default model.